One subsystem of AGORA2 Escherichia coli 99 1805, a genome-scale metabolic model of Escherichia coli 99 1805, version 2.01: 3 reactions and 12 genes.

reaction | equation | compartment | EC | gene rule | PMID
Superoxide Dismutase | 2 proton + 2 superoxide → Hydrogen peroxide + O2 | cytosol | 1.15.1.1 | BC69_RS23125 or (WP_000007283.1 or BC69_RS10270) or (BC69_RS10220 or BC69_RS05705) or WP_001297064.1 or WP_001296937.1 | -
hydrogen peroxide reductase (thioredoxin) | Hydrogen peroxide + Reduced thioredoxin → 2 Water + Oxidized thioredoxin | cytosol | 1.11.1.7 | BC69_RS22430 | -
Hydrogen-Peroxide:Hydrogen-Peroxide Oxidoreductase Ec:1.11.1.6 | 2 Hydrogen peroxide → 2 Water + O2 | cytosol | 1.11.1.6 | (WP_000488340.1 or BC69_RS10670 or BC69_RS06240 or BC69_RS23340) or (BC69_RS10670 or BC69_RS23340 or BC69_RS06240 or WP_000488340.1) | -

Subsystem: ROS detoxification